combined_model_with_databases_subs (diCenzo-Lab/011_2023_Soybean_FBA): Porphyrin metabolism rn01100 Metabolic pathways rn01110 Biosynthesis of secondary metabolites rn01240 Biosynthesis of cofactors MODULE M00121 Heme biosynthesis, plants and bacteria, glutamate => heme M00868 Heme biosynthesis, animals and fungi, glycine => heme M00926 Heme biosynthesis, bacteria, glutamyl-tRNA => coproporphyrin III => heme
Organism: an organism or community that the file does not name
3 reactions and 9 genes.

- 4 Shoot_MNXM1 + Shoot_MNXM414 -> 4 Shoot_MNXM13 + Shoot_MNXM410 in the compartment p. Shoot R UROGENDECARBOX-RXN p, encoded by Shoot_GN7V-57544 or Shoot_GN7V-43289 or Shoot_GN7V-54253 or Shoot_GN7V-54443.
- 4 Root_MNXM1 + Root_MNXM414 -> 4 Root_MNXM13 + Root_MNXM410 in the compartment p. Root R UROGENDECARBOX-RXN p, encoded by Root_GN7V-57544 or Root_GN7V-43289 or Root_GN7V-54253 or Root_GN7V-54443.
- 4 Bacteroid_MNXM1 + Bacteroid_MNXM414 -> 4 Bacteroid_MNXM13 + Bacteroid_MNXM410 in the cytosol. Bacteroid_UPPDC1, encoded by Bacteroid_bll2399.

Genes: Shoot_GN7V-57544, Shoot_GN7V-43289, Shoot_GN7V-54253, Shoot_GN7V-54443, Root_GN7V-57544, Root_GN7V-43289, Root_GN7V-54253, Root_GN7V-54443, Bacteroid_bll2399